GCF_900116735.1 (pascalaldo/bigg_models_data): Transport of unknown mechanism
Organism: an organism or community that the file does not name
5 reactions.
The model file names no subsystems; reactions are grouped by the subsystem or pathway that their identifiers have in BiGG, VMH, KEGG or MetaCyc, so a group may be only a fragment of its pathway.

reaction | equation | compartment | EC | gene rule | PMID
DH23t | 2,3-Dihydroxybenzoate [cytosol] + H+ [cytosol] -> 2,3-dihydroxybenzoate [extracellular space] | several | - | - | -
Boundary reactions, cytosol, both ways: Biotin.
Boundary reactions, extracellular space, leaves the system: Hydroxylamine.
Boundary reactions, extracellular space, both ways: Thiamin; Trimethylamine.